Escherichia_coli_O157:H7_str._Sakai_Metacyc (JunGeng/Microbiota-D3): CMP-8-amino-3,8-dideoxy-D-manno-octulosonate biosynthesis
Organism: Escherichia coli O157:H7 str. Sakai
3 reactions and 4 genes.

reaction | equation | compartment | EC | gene rule | PMID
3-deoxy-D-manno-octulosonate 8-phosphate synthase;3-deoxy-8-phosphooctulonate synthase | D-arabinofuranose 5-phosphate + phosphoenolpyruvate + H2O -> 3-deoxy-D-manno-octulosonate 8-phosphate + phosphate | system | 2.5.1.55 | kdsA [NP_309747.1] | -
3-deoxy-D-manno-octulosonate 8-phosphate phosphatase | 3-deoxy-D-manno-octulosonate 8-phosphate + H2O -> 3-deoxy-alpha-D-manno-2-octulosonate + phosphate | system | 3.1.3.45 | kdsC [NP_312104.1] | -
arabinose-5-phosphate isomerase;D-arabinose 5-phosphate isomerase | aldehydo-D-arabinose 5-phosphate <-> D-ribulose 5-phosphate | system | 5.3.1.13 | srlQ [NP_311591.2] or kdsD [NP_312103.1] | -

Genes: kdsA, kdsC, srlQ, kdsD